One subsystem of AGORA2 Enterococcus faecalis TX0017, a genome-scale metabolic model of Enterococcus faecalis TX0017, version 2.01: 5 reactions and 6 genes.

- ATP + myo-inositol 1,3,4,6-tetrakisphosphate(8-) => ADP + H+ + myo-inositol 1,3,4,5,6-pentakisphosphate(10-) in the cytosol. ATP:1D-Myo-Inositol-1, 3, 4, 6-Tetrakisphosphate 5-Phosphotransferase (EC 2.7.1.140), encoded by HMPREF9500_RS13630 or HMPREF9500_RS08240 or HMPREF9500_RS16875 or WP_002360117.1.
- H2O + 1D-myo-inositol 1-phosphate(2-) => myo-inositol + phosphate in the cytosol. Myo-Inositol 1-Phosphatase (EC 3.1.3.25), encoded by HMPREF9500_RS09935.
- H2O + 1D-myo-inositol 3-phosphate(2-) => myo-inositol + phosphate in the cytosol. Myo-Inositol 3-Phosphatase (EC 3.1.3.25), encoded by HMPREF9500_RS09935.
- H2O + 1D-myo-inositol 4-phosphate(2-) => myo-inositol + phosphate in the cytosol. Myo-Inositol 4-Phosphatase (EC 3.1.3.25), encoded by HMPREF9500_RS09935.
- ATP + 1-phosphatidyl-1D-myo-inositol 4-phosphate(3-) <=> ADP + H+ + phosphatidylinositol 4,5-bisphosphate in the cytosol. ATP:1-phosphatidyl-1D-myo-inositol-4-phosphate 5-phosphotransferase, encoded by WP_002360319.1.

Subsystem: Inositol phosphate metabolism